L-glutamate degradation V (via hydroxyglutarate) in an organism or community that the file does not name
Subsystem of 2_gapfilling_blastp (AuReMe/MeneVal), a genome-scale metabolic model of an organism or community that the file does not name. It holds 6 reactions and 14 genes.

1. Putative glutamate dehydrogenase
   L-glutamate + NAD+ + H2O <=> 2-oxoglutarate + ammonium + NADH + H+  (cytosol)
   Genes: c0018

2. Acetate CoA-transferase
   butanoyl-CoA + acetate <=> butanoate + acetyl-CoA  (cytosol)
   Genes: (c2765) or (c2764) or (c2089) or (c5024)

3. Probable acetyl-CoA acetyltransferase
   2 acetyl-CoA <=> CoA + acetoacetyl-CoA  (cytosol)
   Genes: (c4792) or (c3441) or (c2887) or (c2767)

4. (S)-3-Hydroxybutanoyl-CoA:NAD+ oxidoreductase
   (S)-3-hydroxybutanoyl-CoA + NAD+ <=> acetoacetyl-CoA + NADH + H+  (cytosol)
   Genes: (c2886) or (c4793) or (c2467)

5. rxn02768
   (R)-2-hydroxyglutaryl-CoA => H2O + (E)-glutaconyl-CoA  (cytosol)
   Genes: c5418

6. (S)-3-hydroxybutanoyl-CoA dehydrogenase
   (S)-3-hydroxybutanoyl-CoA <=> H2O + crotonyl-CoA  (cytosol)
   Genes: (c2886) or (c5023)

Genes: c4792, c3441, c2887, c2767, c0018, c2765, c2764, c2089, c5024, c5418, c2886, c4793, c2467, c5023